AGORA2 Salmonella enterica subsp enterica serovar Agona str 62 H 72: Glycerophospholipid metabolism (part 2 of 2)
Organism: Salmonella enterica subsp enterica serovar Agona str 62 H 72
206 reactions and 67 genes.

- H+ + Phosphatidylserine (14-methyl-hexadecanoyl, anteiso-C17) -> CO2 + Phosphatidylethanolamine (14-methyl-hexadecanoyl, anteiso-C17) in the cytosol. anteisoheptadecanoyl-phosphatidylserine decarboxylase (EC 4.1.1.65), encoded by SA62_RS22705.
- Glycerol 3-phosphate + H+ + fa1coa,Iso-C14:0 CoA Isotetradecanoyl-CoA -> 1-isotetradecanoyl-sn-glycerol 3-phosphate (12-methyl-tridecanoyl, iso-C14) + CoA in the cytosol. isotetradecanoyl-glycerol-3-phosphate O-acyltransferase (EC 2.3.1.15), encoded by (SA62_RS16280 or WP_001272784.1) or (SA62_RS07540 and SA62_RS19310).
- 1-isotetradecanoyl-sn-glycerol 3-phosphate (12-methyl-tridecanoyl, iso-C14) + fa1coa,Iso-C14:0 CoA Isotetradecanoyl-CoA -> CoA + H+ + 1,2-diisotetradecanoyl-sn-glycerol 3-phosphate (12-methyl-tridecanoyl, iso-C14) in the cytosol. isotetradecanoyl-1-acylglycerol-3-phosphate O-acyltransferase (EC 2.3.1.51), encoded by WP_000965730.1 or SA62_RS09780.
- CTP + H+ + 1,2-diisotetradecanoyl-sn-glycerol 3-phosphate (12-methyl-tridecanoyl, iso-C14) -> CDP-1,2-diisotetradecanoylglycerol (12-methyl-tridecanoyl, iso-C14) + Diphosphate in the cytosol. isotetradecanoyl-phosphatidate cytidylyltransferase (EC 2.7.7.41), encoded by WP_000922422.1 or SA62_RS27105.
- CDP-1,2-diisotetradecanoylglycerol (12-methyl-tridecanoyl, iso-C14) + Glycerol 3-phosphate -> CMP + H+ + Phosphatidylglycerophosphate (12-methyltridecanoyl, iso-C14) in the cytosol. isotetradecanoyl-CDPdiacylglycerolsn-glycerol-3-phosphate 3-phosphatidyltransferase (EC 2.7.8.5), encoded by WP_001160192.1 or SA62_RS14805.
- H2O + Phosphatidylglycerophosphate (12-methyltridecanoyl, iso-C14) -> Phosphatidylglycerol (12-methyltridecanoyl, iso-C14) + phosphate in the cytosol. isotetradecanoyl-Phosphatidylglycerophosphate phosphohydrolase (EC 3.1.3.27), encoded by (SA62_RS20835 or WP_000154063.1) or (SA62_RS16690 or WP_000948651.1).
- CDP-1,2-diisotetradecanoylglycerol (12-methyl-tridecanoyl, iso-C14) + L-serine -> CMP + H+ + Phosphatidylserine (12-methyl-tridecanoyl, iso-C14) in the cytosol. isotetradecanoyl-CDPdiacylglycerol-serine O-phosphatidyltransferase (EC 2.7.8.8), encoded by SA62_RS20915.
- H+ + Phosphatidylserine (12-methyl-tridecanoyl, iso-C14) -> CO2 + Phosphatidylethanolamine (12-methyl-tridecanoyl, iso-C14) in the cytosol. isotetradecanoyl-phosphatidylserine decarboxylase (EC 4.1.1.65), encoded by SA62_RS22705.
- Glycerol 3-phosphate + H+ + fa3coa,Iso-C15:0 CoA Isopentadecanoyl-CoA -> 1-isopentadecanoyl-sn-glycerol 3-phosphate (13-methyl-tetradecanoyl, iso-C15) + CoA in the cytosol. isopentadecanoyl-glycerol-3-phosphate O-acyltransferase (EC 2.3.1.15), encoded by (WP_001272784.1 or SA62_RS16280) or (SA62_RS19310 and SA62_RS07540).
- 1-isopentadecanoyl-sn-glycerol 3-phosphate (13-methyl-tetradecanoyl, iso-C15) + fa3coa,Iso-C15:0 CoA Isopentadecanoyl-CoA -> CoA + H+ + 1,2-diisopentadecanoyl-sn-glycerol 3-phosphate (13-methyl-tetradecanoyl, iso-C15) in the cytosol. isopentadecanoyl-1-acylglycerol-3-phosphate O-acyltransferase (EC 2.3.1.51), encoded by SA62_RS09780 or WP_000965730.1.
- CTP + H+ + 1,2-diisopentadecanoyl-sn-glycerol 3-phosphate (13-methyl-tetradecanoyl, iso-C15) -> CDP-1,2-diisopentadecanoylglycerol (13-methyl-tetradecanoyl, iso-C15) + Diphosphate in the cytosol. isopentadecanoyl-phosphatidate cytidylyltransferase (EC 2.7.7.41), encoded by WP_000922422.1 or SA62_RS27105.
- CDP-1,2-diisopentadecanoylglycerol (13-methyl-tetradecanoyl, iso-C15) + Glycerol 3-phosphate -> CMP + H+ + Phosphatidylglycerophosphate (13-methyltetradecanoyl, iso-C15) in the cytosol. isopentadecanoyl-CDPdiacylglycerolsn-glycerol-3-phosphate 3-phosphatidyltransferase (EC 2.7.8.5), encoded by WP_001160192.1 or SA62_RS14805.
- H2O + Phosphatidylglycerophosphate (13-methyltetradecanoyl, iso-C15) -> Phosphatidylglycerol (13-methyltetradecanoyl, iso-C15) + phosphate in the cytosol. isopentadecanoyl-Phosphatidylglycerophosphate phosphohydrolase (EC 3.1.3.27), encoded by (WP_000154063.1 or SA62_RS20835) or (WP_000948651.1 or SA62_RS16690).
- CDP-1,2-diisopentadecanoylglycerol (13-methyl-tetradecanoyl, iso-C15) + L-serine -> CMP + H+ + Phosphatidylserine (13-methyl-tetradecanoyl, iso-C15) in the cytosol. isopentadecanoyl-CDPdiacylglycerol-serine O-phosphatidyltransferase (EC 2.7.8.8), encoded by SA62_RS20915.
- H+ + Phosphatidylserine (13-methyl-tetradecanoyl, iso-C15) -> CO2 + Phosphatidylethanolamine (13-methyl-tetradecanoyl, iso-C15) in the cytosol. isopentadecanoyl-phosphatidylserine decarboxylase (EC 4.1.1.65), encoded by SA62_RS22705.
- Glycerol 3-phosphate + H+ + fa6coa,Iso-C16:0 CoA Isohexadecanoyl-CoA -> 1-isohexadecanoyl-sn-glycerol 3-phosphate (14-methyl-pentadecanoyl, iso-C16) + CoA in the cytosol. isohexadecanoyl-glycerol-3-phosphate O-acyltransferase (EC 2.3.1.15), encoded by (SA62_RS16280 or WP_001272784.1) or (SA62_RS07540 and SA62_RS19310).
- 1-isohexadecanoyl-sn-glycerol 3-phosphate (14-methyl-pentadecanoyl, iso-C16) + fa6coa,Iso-C16:0 CoA Isohexadecanoyl-CoA -> CoA + H+ + 1,2-diisohexadecanoyl-sn-glycerol 3-phosphate (14-methyl-pentadecanoyl, iso-C16) in the cytosol. isohexadecanoyl-1-acylglycerol-3-phosphate O-acyltransferase (EC 2.3.1.51), encoded by SA62_RS09780 or WP_000965730.1.
- CTP + H+ + 1,2-diisohexadecanoyl-sn-glycerol 3-phosphate (14-methyl-pentadecanoyl, iso-C16) -> CDP-1,2-diisohexadecanoylglycerol (14-methyl-pentadecanoyl, iso-C16) + Diphosphate in the cytosol. isohexadecanoyl-phosphatidate cytidylyltransferase (EC 2.7.7.41), encoded by SA62_RS27105 or WP_000922422.1.
- CDP-1,2-diisohexadecanoylglycerol (14-methyl-pentadecanoyl, iso-C16) + Glycerol 3-phosphate -> CMP + H+ + Phosphatidylglycerophosphate (14-methylpentadecanoyl, iso-C16) in the cytosol. isohexadecanoyl-CDPdiacylglycerolsn-glycerol-3-phosphate 3-phosphatidyltransferase (EC 2.7.8.5), encoded by WP_001160192.1 or SA62_RS14805.
- H2O + Phosphatidylglycerophosphate (14-methylpentadecanoyl, iso-C16) -> Phosphatidylglycerol (14-methylpentadecanoyl, iso-C16) + phosphate in the cytosol. isohexadecanoyl-Phosphatidylglycerophosphate phosphohydrolase (EC 3.1.3.27), encoded by (WP_000154063.1 or SA62_RS20835) or (SA62_RS16690 or WP_000948651.1).
- CDP-1,2-diisohexadecanoylglycerol (14-methyl-pentadecanoyl, iso-C16) + L-serine -> CMP + H+ + Phosphatidylserine (14-methyl-pentadecanoyl, iso-C16) in the cytosol. isohexadecanoyl-CDPdiacylglycerol-serine O-phosphatidyltransferase (EC 2.7.8.8), encoded by SA62_RS20915.
- H+ + Phosphatidylserine (14-methyl-pentadecanoyl, iso-C16) -> CO2 + Phosphatidylethanolamine (14-methyl-pentadecanoyl, iso-C16) in the cytosol. isohexadecanoyl-phosphatidylserine decarboxylase (EC 4.1.1.65), encoded by SA62_RS22705.
- Glycerol 3-phosphate + fa11coa, Iso-C17:0 CoA Isoheptadecanoyl-CoA -> 1-isoheptadecanoyl-sn-glycerol 3-phosphate (15-methyl-hexadecanoyl, iso-C17) + CoA in the cytosol. isoheptadecanoyl-glycerol-3-phosphate O-acyltransferase (EC 2.3.1.15), encoded by (WP_001272784.1 or SA62_RS16280) or (SA62_RS19310 and SA62_RS07540).
- 1-isoheptadecanoyl-sn-glycerol 3-phosphate (15-methyl-hexadecanoyl, iso-C17) + fa11coa, Iso-C17:0 CoA Isoheptadecanoyl-CoA -> CoA + 1,2-diisoheptadecanoyl-sn-glycerol 3-phosphate (15-methyl-hexadecanoyl, iso-C17) in the cytosol. isoheptadecanoyl-1-acylglycerol-3-phosphate O-acyltransferase (EC 2.3.1.51), encoded by WP_000965730.1 or SA62_RS09780.
- CTP + H+ + 1,2-diisoheptadecanoyl-sn-glycerol 3-phosphate (15-methyl-hexadecanoyl, iso-C17) -> CDP-1,2-diisoheptadecanoylglycerol (15-methyl-hexadecanoyl, iso-C17) + Diphosphate in the cytosol. isoheptadecanoyl-phosphatidate cytidylyltransferase (EC 2.7.7.41), encoded by WP_000922422.1 or SA62_RS27105.
- CDP-1,2-diisoheptadecanoylglycerol (15-methyl-hexadecanoyl, iso-C17) + Glycerol 3-phosphate -> CMP + H+ + Phosphatidylglycerophosphate (15-methyl-hexadecanoyl, iso-C17) in the cytosol. isoheptadecanoyl-CDPdiacylglycerolsn-glycerol-3-phosphate 3-phosphatidyltransferase (EC 2.7.8.5), encoded by WP_001160192.1 or SA62_RS14805.
- H2O + Phosphatidylglycerophosphate (15-methyl-hexadecanoyl, iso-C17) -> Phosphatidylglycerol (15-methyl-hexadecanoyl, iso-C17) + phosphate in the cytosol. isoheptadecanoyl-Phosphatidylglycerophosphate phosphohydrolase (EC 3.1.3.27), encoded by (WP_000154063.1 or SA62_RS20835) or (WP_000948651.1 or SA62_RS16690).
- CDP-1,2-diisoheptadecanoylglycerol (15-methyl-hexadecanoyl, iso-C17) + L-serine -> CMP + H+ + Phosphatidylserine (15-methyl-hexadecanoyl, iso-C17) in the cytosol. isoheptadecanoyl-CDPdiacylglycerol-serine O-phosphatidyltransferase (EC 2.7.8.8), encoded by SA62_RS20915.
- H+ + Phosphatidylserine (15-methyl-hexadecanoyl, iso-C17) -> CO2 + Phosphatidylethanolamine (15-methyl-hexadecanoyl, iso-C17) in the cytosol. isoheptadecanoyl-phosphatidylserine decarboxylase (EC 4.1.1.65), encoded by SA62_RS22705.
- Glycerol 3-phosphate + NAD+ <-> Dihydroxyacetone phosphate + H+ + NADH in the cytosol. Glycerol-3-Phosphate Dehydrogenase (NAD) (EC 1.1.1.94), encoded by SA62_RS15810 or SA62_RS15810.
- Dihydroxyacetone phosphate + H2O -> glycerone + phosphate in the cytosol. Alkaline Phosphatase (EC 3.1.3.1), encoded by WP_000985574.1 or WP_000217910.1.
- Acyl coenzyme A + Dihydroxyacetone phosphate <-> 1-acylglycerone 3-phosphate(2-) + CoA + H+ in the cytosol. Acyl-CoA:glycerone-phosphate O-acyltransferase, encoded by SA62_RS07470 or WP_001122767.1.
- Glycerol 3-phosphate + NADP+ -> Dihydroxyacetone phosphate + H+ + NADPH in the cytosol. glycerol-3-phosphate dehydrogenase (NADP) (EC 1.1.1.94), encoded by SA62_RS15810 or SA62_RS15810.
- Glycerol 3-phosphate + Ubiquinone-8 -> Dihydroxyacetone phosphate + Ubiquinol-8 in the cytosol. glycerol-3-phosphate dehydrogenase (ubiquinone-8) (EC 1.1.99.5), encoded by WP_000448178.1.
- Glycerol 3-phosphate + Menaquinone 8 -> Dihydroxyacetone phosphate + Menaquinol 8 in the cytosol. glycerol-3-phosphate dehydrogenase (menaquinone-8) (EC 1.1.99.5), encoded by SA62_RS11210 or (SA62_RS13590 and (WP_000667161.1 or SA62_RS13585)).
- 2-Demethylmenaquinone 8 + Glycerol 3-phosphate -> 2-Demethylmenaquinol 8 + Dihydroxyacetone phosphate in the cytosol. glycerol-3-phosphate dehydrogenase (demethylmenaquinone-8) (EC 1.1.99.5), encoded by SA62_RS11210 or ((WP_000667161.1 or SA62_RS13585) and SA62_RS13590).
- FAD + Glycerol 3-phosphate -> Dihydroxyacetone phosphate + FADH2 in the cytosol. glycerol 3 phosphate dehydrogenase FAD irreversible, encoded by (SA62_RS13585 or WP_000667161.1) or SA62_RS11210 or SA62_RS13590 or WP_000448178.1.
- CDP-1,2-ditetradecanoylglycerol + L-serine -> CMP + H+ + phosphatidylserine (ditetradecanoyl, n-C14:0) in the cytosol. Phosphatidylserine syntase (n-C14:0) (EC 2.7.8.8), encoded by SA62_RS20915.
- H+ + phosphatidylserine (ditetradecanoyl, n-C14:0) -> CO2 + phosphatidylethanolamine (ditetradecanoyl, n-C14:0) in the cytosol. Phosphatidylserine decarboxylase (n-C14:0) (EC 4.1.1.65), encoded by SA62_RS22705.
- N-Acyl-L-amino acid + H2O <-> R total + H+ + L-2-Amino acid in the cytosol. N-Acyl-L-amino-acid amidohydrolase, encoded by WP_001277822.1.
- 1-Alkyl-2-acetyl-sn-glycerol + CDPcholine <-> 2-Acetyl-1-alkyl-sn-glycero-3-phosphocholine + CMP + H+ in the cytosol. CDP-choline:1-alkyl-2-acetylglycerol cholinephosphotransferase, encoded by WP_000052221.1.
- ATP + CoA + Pimelate -> AMP + Pimeloyl-CoA + Diphosphate in the cytosol. 6-carboxyhexanoate-CoA ligase (EC 6.2.1.14), no gene assigned.
- 1,2-Diacyl-sn-glycerol (didodecanoyl, n-C12:0) + ATP -> ADP + H+ + 1,2-didodecanoyl-sn-glycerol 3-phosphate in the cytosol. diacylglycerol kinase (n-C12:0) (EC 2.7.1.107), encoded by SA62_RS16275 or WP_000002900.1.
- 1,2-Diacyl-sn-glycerol (ditetradecanoyl, n-C14:0) + ATP -> ADP + H+ + 1,2-ditetradecanoyl-sn-glycerol 3-phosphate in the cytosol. diacylglycerol kinase (n-C14:0) (EC 2.7.1.107), encoded by WP_000002900.1 or SA62_RS16275.
- 1,2-Diacyl-sn-glycerol (ditetradec-7-enoyl, n-C14:1) + ATP -> ADP + H+ + 1,2-ditetradec-7-enoyl-sn-glycerol 3-phosphate in the cytosol. diacylglycerol kinase (n-C14:1) (EC 2.7.1.107), encoded by SA62_RS16275 or WP_000002900.1.
- 1,2-Diacyl-sn-glycerol (dihexadecanoyl, n-C16:0) + ATP -> ADP + H+ + 1,2-dihexadecanoyl-sn-glycerol 3-phosphate in the cytosol. diacylglycerol kinase (n-C16:0) (EC 2.7.1.107), encoded by WP_000002900.1 or SA62_RS16275.
- 1,2-Diacyl-sn-glycerol (dihexadec-9-enoyl, n-C16:1) + ATP -> ADP + H+ + 1,2-dihexadec-9-enoyl-sn-glycerol 3-phosphate in the cytosol. diacylglycerol kinase (n-C16:1) (EC 2.7.1.107), encoded by SA62_RS16275 or WP_000002900.1.
- 1,2-Diacyl-sn-glycerol (dioctadecanoyl, n-C18:0) + ATP -> ADP + H+ + 1,2-dioctadecanoyl-sn-glycerol 3-phosphate in the cytosol. diacylglycerol kinase (n-C18:0) (EC 2.7.1.107), encoded by SA62_RS16275 or WP_000002900.1.
- 1,2-Diacyl-sn-glycerol (dioctadec-11-enoyl, n-C18:1) + ATP -> ADP + H+ + 1,2-dioctadec-11-enoyl-sn-glycerol 3-phosphate in the cytosol. diacylglycerol kinase (n-C18:1) (EC 2.7.1.107), encoded by WP_000002900.1 or SA62_RS16275.
- (2-Aminoethyl)phosphonate + CTP + H+ -> CMP-2-aminoethylphosphonate + Diphosphate in the cytosol. Ethanolamine-Phosphate Cytidylyltransferase (EC 2.7.7.14), encoded by SA62_RS10780.
- sn-Glycero-3-phosphocholine + H2O -> Choline + Glycerol 3-phosphate + H+ in the cytosol. Glycerophosphodiester Phosphodiesterase (Glycerophosphocholine) (EC 3.1.4.2, 3.1.4.46), encoded by (SA62_RS11340 or WP_000858952.1 or WP_000073548.1) or SA62_RS13600.
- Choline + NADP+ <-> betaine aldehyde + H+ + NADPH in the cytosol. Choline dehydrogenase (NADP), encoded by WP_000864936.1 or WP_000152567.1 or SA62_RS24955 or SA62_RS16500 or SA62_RS27865.
- cholesterol + Phosphatidylcholine -> lysophosphatidylcholine + cholesterol ester in the cytosol. Phosphatidylcholine:Sterol O-Acyltransferase (EC 2.3.1.43), encoded by SA62_RS24315 or WP_000118931.1.
- 2-Acyl-Sn-Glycero-3-Phosphocholine <-> lysophosphatidylcholine in the cytosol. Lysolecithin 2,3-acylmutase, encoded by SA62_RS08080 or WP_000071169.1.
- 1,2-Dianteisoheptadecanoyl-sn-glycerol + ATP -> ADP + H+ + 1,2-dianteisoheptadecanoyl-sn-glycerol 3-phosphate (14-methyl-hexadecanoyl, anteiso-C17) in the cytosol. anteisoheptadecanoyl-Diacylglycerol kinase (EC 2.7.1.107), encoded by WP_000002900.1 or SA62_RS16275.
- 1,2-Dianteisopentadecanoyl-sn-glycerol + ATP -> ADP + H+ + 1,2-dianteisopentadecanoyl-sn-glycerol 3-phosphate (12-methyl-tetradecanoyl, anteiso-C15) in the cytosol. anteisopentadecanoyl-Diacylglycerol kinase (EC 2.7.1.107), encoded by SA62_RS16275 or WP_000002900.1.
- 1,2-Diisoheptadecanoyl-sn-glycerol + ATP -> ADP + H+ + 1,2-diisoheptadecanoyl-sn-glycerol 3-phosphate (15-methyl-hexadecanoyl, iso-C17) in the cytosol. isoheptadecanoyl-Diacylglycerol kinase (EC 2.7.1.107), encoded by SA62_RS16275 or WP_000002900.1.
- 1,2-Diisohexadecanoyl-sn-glycerol + ATP -> ADP + H+ + 1,2-diisohexadecanoyl-sn-glycerol 3-phosphate (14-methyl-pentadecanoyl, iso-C16) in the cytosol. isohexadecanoyl-Diacylglycerol kinase (EC 2.7.1.107), encoded by SA62_RS16275 or WP_000002900.1.
- 1,2-Diisopentadecanoyl-sn-glycerol + ATP -> ADP + H+ + 1,2-diisopentadecanoyl-sn-glycerol 3-phosphate (13-methyl-tetradecanoyl, iso-C15) in the cytosol. isopentadecanoyl-Diacylglycerol kinase (EC 2.7.1.107), encoded by SA62_RS16275 or WP_000002900.1.
- 1,2-Diisotetradecanoyl-sn-glycerol + ATP -> ADP + H+ + 1,2-diisotetradecanoyl-sn-glycerol 3-phosphate (12-methyl-tridecanoyl, iso-C14) in the cytosol. isotetradecanoyl-Diacylglycerol kinase (EC 2.7.1.107), encoded by WP_000002900.1 or SA62_RS16275.
- 1-Acyl-sn-glycero-3-phosphoethanolamine (n-C12:0) + H2O -> laurate + sn-Glycero-3-phosphoethanolamine + H+ in the cytosol. Lysophospholipase L1 (2-acylglycerophosphoethanolamine, n-C12:0) (EC 3.1.1.5), encoded by SA62_RS12920 or WP_000487685.1.
- sn-Glycero-3-phosphoethanolamine + H2O -> Ethanolamine + Glycerol 3-phosphate + H+ in the cytosol. Glycerophosphodiester phosphodiesterase (Glycerophosphoethanolamine) (EC 3.1.4.46), encoded by (SA62_RS11340 or WP_000073548.1 or WP_000858952.1) or SA62_RS13600.
- 1-Acyl-sn-glycero-3-phosphoethanolamine (n-C14:0) + H2O -> sn-Glycero-3-phosphoethanolamine + H+ + tetradecanoate (n-C14:0) in the cytosol. Lysophospholipase L1 (2-acylglycerophosphoethanolamine, n-C14:0) (EC 3.1.1.5), encoded by WP_000487685.1 or SA62_RS12920.
- 1-Acyl-sn-glycero-3-phosphoethanolamine (n-C14:1) + H2O -> sn-Glycero-3-phosphoethanolamine + H+ + tetradecenoate (n-C14:1) in the cytosol. Lysophospholipase L1 (2-acylglycerophosphoethanolamine, n-C14:1) (EC 3.1.1.5), encoded by WP_000487685.1 or SA62_RS12920.
- 1-Acyl-sn-glycero-3-phosphoethanolamine (n-C16:0) + H2O -> sn-Glycero-3-phosphoethanolamine + H+ + Hexadecanoate (n-C16:0) in the cytosol. Lysophospholipase L1 (2-acylglycerophosphoethanolamine, n-C16:0) (EC 3.1.1.5), encoded by SA62_RS12920 or WP_000487685.1.
- 1-Acyl-sn-glycero-3-phosphoethanolamine (n-C16:1) + H2O -> sn-Glycero-3-phosphoethanolamine + H+ + Hexadecenoate (n-C16:1) in the cytosol. Lysophospholipase L1 (2-acylglycerophosphoethanolamine, n-C16:1) (EC 3.1.1.5), encoded by SA62_RS12920 or WP_000487685.1.
- 1-Acyl-sn-glycero-3-phosphoethanolamine (n-C18:0) + H2O -> sn-Glycero-3-phosphoethanolamine + H+ + octadecanoate (n-C18:0) in the cytosol. Lysophospholipase L1 (2-acylglycerophosphoethanolamine, n-C18:0) (EC 3.1.1.5), encoded by WP_000487685.1 or SA62_RS12920.
- 1-Acyl-sn-glycero-3-phosphoethanolamine (n-C18:1) + H2O -> sn-Glycero-3-phosphoethanolamine + H+ + octadecenoate (n-C18:1) in the cytosol. Lysophospholipase L1 (2-acylglycerophosphoethanolamine, n-C18:1) (EC 3.1.1.5), encoded by SA62_RS12920 or WP_000487685.1.
- 1-Acyl-sn-glycero-3-phosphoglycerol (n-C12:0) + H2O -> laurate + Glycerophosphoglycerol + H+ in the cytosol. Lysophospholipase L1 (2-acylglycerophosphoglycerol, n-C12:0) (EC 3.1.1.5), encoded by SA62_RS12920 or WP_000487685.1.
- Glycerophosphoglycerol + H2O -> Glycerol 3-phosphate + Glycerol + H+ in the cytosol. Glycerophosphodiester phosphodiesterase (Glycerophosphoglycerol) (EC 3.1.4.46), encoded by (WP_000073548.1 or WP_000858952.1 or SA62_RS11340) or SA62_RS13600.
- 1-Acyl-sn-glycero-3-phosphoglycerol (n-C14:0) + H2O -> Glycerophosphoglycerol + H+ + tetradecanoate (n-C14:0) in the cytosol. Lysophospholipase L1 (2-acylglycerophosphoglycerol, n-C14:0) (EC 3.1.1.5), encoded by SA62_RS12920 or WP_000487685.1.
- 1-Acyl-sn-glycero-3-phosphoglycerol (n-C14:1) + H2O -> Glycerophosphoglycerol + H+ + tetradecenoate (n-C14:1) in the cytosol. Lysophospholipase L1 (2-acylglycerophosphoglycerol, n-C14:1) (EC 3.1.1.5), encoded by SA62_RS12920 or WP_000487685.1.
- 1-Acyl-sn-glycero-3-phosphoglycerol (n-C16:0) + H2O -> Glycerophosphoglycerol + H+ + Hexadecanoate (n-C16:0) in the cytosol. Lysophospholipase L1 (2-acylglycerophosphoglycerol, n-C16:0) (EC 3.1.1.5), encoded by SA62_RS12920 or WP_000487685.1.
- 1-Acyl-sn-glycero-3-phosphoglycerol (n-C16:1) + H2O -> Glycerophosphoglycerol + H+ + Hexadecenoate (n-C16:1) in the cytosol. Lysophospholipase L1 (2-acylglycerophosphoglycerol, n-C16:1) (EC 3.1.1.5), encoded by WP_000487685.1 or SA62_RS12920.
- 1-Acyl-sn-glycero-3-phosphoglycerol (n-C18:0) + H2O -> Glycerophosphoglycerol + H+ + octadecanoate (n-C18:0) in the cytosol. Lysophospholipase L1 (2-acylglycerophosphoglycerol, n-C18:0) (EC 3.1.1.5), encoded by WP_000487685.1 or SA62_RS12920.
- 1-Acyl-sn-glycero-3-phosphoglycerol (n-C18:1) + H2O -> Glycerophosphoglycerol + H+ + octadecenoate (n-C18:1) in the cytosol. Lysophospholipase L1 (2-acylglycerophosphoglycerol, n-C18:1) (EC 3.1.1.5), encoded by WP_000487685.1 or SA62_RS12920.
- 2-dodecanoyl-sn-glycerol 3-phosphate + H2O -> laurate + Glycerol 3-phosphate + 2 H+ in the cytosol. Lysophospholipase L2 (2-acylglycerophosphotidate, n-C12:0) (EC 3.1.1.5), encoded by SA62_RS12920 or WP_000487685.1.
- 2-tetradecanoyl-sn-glycerol 3-phosphate + H2O -> Glycerol 3-phosphate + 2 H+ + tetradecanoate (n-C14:0) in the cytosol. Lysophospholipase L2 (2-acylglycerophosphotidate, n-C14:0) (EC 3.1.1.5), encoded by WP_000487685.1 or SA62_RS12920.
- 2-tetradec-7-enoyl-sn-glycerol 3-phosphate + H2O -> Glycerol 3-phosphate + 2 H+ + tetradecenoate (n-C14:1) in the cytosol. Lysophospholipase L2 (2-acylglycerophosphotidate, n-C14:1) (EC 3.1.1.5), encoded by SA62_RS12920 or WP_000487685.1.
- 2-hexadecanoyl-sn-glycerol 3-phosphate + H2O -> Glycerol 3-phosphate + 2 H+ + Hexadecanoate (n-C16:0) in the cytosol. Lysophospholipase L2 (2-acylglycerophosphotidate, n-C16:0) (EC 3.1.1.5), encoded by SA62_RS12920 or WP_000487685.1.
- 2-hexadec-9-enoyl-sn-glycerol 3-phosphate + H2O -> Glycerol 3-phosphate + 2 H+ + Hexadecenoate (n-C16:1) in the cytosol. Lysophospholipase L2 (2-acylglycerophosphotidate, n-C16:1) (EC 3.1.1.5), encoded by SA62_RS12920 or WP_000487685.1.
- 2-octadecanoyl-sn-glycerol 3-phosphate + H2O -> Glycerol 3-phosphate + 2 H+ + octadecanoate (n-C18:0) in the cytosol. Lysophospholipase L2 (2-acylglycerophosphotidate, n-C18:0) (EC 3.1.1.5), encoded by WP_000487685.1 or SA62_RS12920.
- 2-octadec-11-enoyl-sn-glycerol 3-phosphate + H2O -> Glycerol 3-phosphate + 2 H+ + octadecenoate (n-C18:1) in the cytosol. Lysophospholipase L2 (2-acylglycerophosphotidate, n-C18:1) (EC 3.1.1.5), encoded by SA62_RS12920 or WP_000487685.1.
- 2-Acyl-sn-glycero-3-phosphoethanolamine (n-C12:0) + H2O -> laurate + sn-Glycero-3-phosphoethanolamine + H+ in the cytosol. Lysophospholipase L2 (2-acylglycerophosphoethanolamine, n-C12:0) (EC 3.1.1.5), encoded by SA62_RS12920 or WP_000487685.1.
- 2-Acyl-sn-glycero-3-phosphoethanolamine (n-C14:0) + H2O -> sn-Glycero-3-phosphoethanolamine + H+ + tetradecanoate (n-C14:0) in the cytosol. Lysophospholipase L2 (2-acylglycerophosphoethanolamine, n-C14:0) (EC 3.1.1.5), encoded by WP_000487685.1 or SA62_RS12920.
- 2-Acyl-sn-glycero-3-phosphoethanolamine (n-C14:1) + H2O -> sn-Glycero-3-phosphoethanolamine + H+ + tetradecenoate (n-C14:1) in the cytosol. Lysophospholipase L2 (2-acylglycerophosphoethanolamine, n-C14:1) (EC 3.1.1.5), encoded by WP_000487685.1 or SA62_RS12920.
- 2-Acyl-sn-glycero-3-phosphoethanolamine (n-C16:0) + H2O -> sn-Glycero-3-phosphoethanolamine + H+ + Hexadecanoate (n-C16:0) in the cytosol. Lysophospholipase L2 (2-acylglycerophosphoethanolamine, n-C16:0) (EC 3.1.1.5), encoded by SA62_RS12920 or WP_000487685.1.
- 2-Acyl-sn-glycero-3-phosphoethanolamine (n-C16:1) + H2O -> sn-Glycero-3-phosphoethanolamine + H+ + Hexadecenoate (n-C16:1) in the cytosol. Lysophospholipase L2 (2-acylglycerophosphoethanolamine, n-C16:1) (EC 3.1.1.5), encoded by SA62_RS12920 or WP_000487685.1.
- 2-Acyl-sn-glycero-3-phosphoethanolamine (n-C18:0) + H2O -> sn-Glycero-3-phosphoethanolamine + H+ + octadecanoate (n-C18:0) in the cytosol. Lysophospholipase L2 (2-acylglycerophosphoethanolamine, n-C18:0) (EC 3.1.1.5), encoded by WP_000487685.1 or SA62_RS12920.
- 2-Acyl-sn-glycero-3-phosphoethanolamine (n-C18:1) + H2O -> sn-Glycero-3-phosphoethanolamine + H+ + octadecenoate (n-C18:1) in the cytosol. Lysophospholipase L2 (2-acylglycerophosphoethanolamine, n-C18:1) (EC 3.1.1.5), encoded by SA62_RS12920 or WP_000487685.1.
- 2-Acyl-sn-glycero-3-phosphoglycerol (n-C12:0) + H2O -> laurate + Glycerophosphoglycerol + H+ in the cytosol. Lysophospholipase L2 (2-acylglycerophosphoglycerol, n-C12:0) (EC 3.1.1.5), encoded by SA62_RS12920 or WP_000487685.1.
- 2-Acyl-sn-glycero-3-phosphoglycerol (n-C14:0) + H2O -> Glycerophosphoglycerol + H+ + tetradecanoate (n-C14:0) in the cytosol. Lysophospholipase L2 (2-acylglycerophosphoglycerol, n-C14:0) (EC 3.1.1.5), encoded by SA62_RS12920 or WP_000487685.1.
- 2-Acyl-sn-glycero-3-phosphoglycerol (n-C14:1) + H2O -> Glycerophosphoglycerol + H+ + tetradecenoate (n-C14:1) in the cytosol. Lysophospholipase L2 (2-acylglycerophosphoglycerol, n-C14:1) (EC 3.1.1.5), encoded by SA62_RS12920 or WP_000487685.1.
- 2-Acyl-sn-glycero-3-phosphoglycerol (n-C16:0) + H2O -> Glycerophosphoglycerol + H+ + Hexadecanoate (n-C16:0) in the cytosol. Lysophospholipase L2 (2-acylglycerophosphoglycerol, n-C16:0) (EC 3.1.1.5), encoded by SA62_RS12920 or WP_000487685.1.
- 2-Acyl-sn-glycero-3-phosphoglycerol (n-C16:1) + H2O -> Glycerophosphoglycerol + H+ + Hexadecenoate (n-C16:1) in the cytosol. Lysophospholipase L2 (2-acylglycerophosphoglycerol, n-C16:1) (EC 3.1.1.5), encoded by SA62_RS12920 or WP_000487685.1.
- 2-Acyl-sn-glycero-3-phosphoglycerol (n-C18:0) + H2O -> Glycerophosphoglycerol + H+ + octadecanoate (n-C18:0) in the cytosol. Lysophospholipase L2 (2-acylglycerophosphoglycerol, n-C18:0) (EC 3.1.1.5), encoded by WP_000487685.1 or SA62_RS12920.
- 2-Acyl-sn-glycero-3-phosphoglycerol (n-C18:1) + H2O -> Glycerophosphoglycerol + H+ + octadecenoate (n-C18:1) in the cytosol. Lysophospholipase L2 (2-acylglycerophosphoglycerol, n-C18:1) (EC 3.1.1.5), encoded by SA62_RS12920 or WP_000487685.1.
- H2O + Serine phosphoethanolamine <-> O-phosphonatoethanaminium(1-) + H+ + L-serine in the cytosol. Serine-phosphoethanolamine ethanolaminephosphohydrolase, encoded by SA62_RS09830.
- CTP + O-phosphonatoethanaminium(1-) + H+ -> CDP-ethanolamine(1-) + Diphosphate in the cytosol. Phosphoethanolamine Cytidyltransferase (EC 2.7.7.14), encoded by SA62_RS10780.
- 1-alkyl 2-acylglycerol + CDP-ethanolamine(1-) + H+ -> 1-alkyl 2-acylglycerol 3-phosphoethanolamine + CMP + H2O in the cytosol. Alkyl Acylglycerol Phosphoethanolamine Transferase, encoded by WP_000964138.1 or SA62_RS23990.
- S-Adenosyl-L-methionine + O-phosphonatoethanaminium(1-) <-> N-methylethanolaminium phosphate(1-) + S-Adenosyl-L-homocysteine + H+ in the cytosol. S-Adenosyl-L-Methionine:Ethanolamine-Phosphate N-Methyltransferase (EC 2.1.1.103), encoded by WP_000138962.1.
- N-methylethanolaminium phosphate(1-) + CTP + H+ <-> CDP-N-methylethanolamine + Diphosphate in the cytosol. CTP:N-methylethanolamine-phosphate cytidylyltransferase, encoded by WP_000741640.1 or SA62_RS26290.